Cardiolipin Biosynthesis CL(8:0/14:0/20:0/i-22:0) (SMP0674394)

Organism: Rattus norvegicus
Category: Metabolite Pathway / Metabolic
Propagated by homology from SMP0230284

Description
Cardiolipin (CL) is an important component of the inner mitochondrial membrane where it constitutes about 20% of the total lipid composition. It is essential for the optimal function of numerous enzymes that are involved in mitochondrial energy metabolism (Wikipedia). Cardiolipin biosynthesis occurs mainly in the mitochondria, but there also exists an alternative synthesis route for CDP-diacylglycerol that takes place in the endoplasmic reticulum. This second route may supplement this pathway. All membrane-localized enzymes are coloured dark green in the image. First, dihydroxyacetone phosphate (or glycerone phosphate) from glycolysis is used by the cytosolic enzyme glycerol-3-phosphate dehydrogenase [NAD(+)] to synthesize sn-glycerol 3-phosphate. Second, the mitochondrial outer membrane enzyme glycerol-3-phosphate acyltransferase esterifies an acyl-group to the sn-1 position of sn-glycerol 3-phosphate to form 1-acyl-sn-glycerol 3-phosphate (lysophosphatidic acid or LPA). Third, the enzyme 1-acyl-sn-glycerol-3-phosphate acyltransferase converts LPA into phosphatidic acid (PA or 1,2-diacyl-sn-glycerol 3-phosphate) by esterifying an acyl-group to the sn-2 position of the glycerol backbone. PA is then transferred to the inner mitochondrial membrane to continue cardiolipin synthesis. Fourth, magnesium-dependent phosphatidate cytidylyltransferase catalyzes the conversion of PA into CDP-diacylglycerol. Fifth, CDP-diacylglycerol--glycerol-3-phosphate 3-phosphatidyltransferase synthesizes phosphatidylglycerophosphate (PGP). Sixth, phosphatidylglycerophosphatase and protein-tyrosine phosphatase dephosphorylates PGP to form phosphatidylglycerol (PG). Last, cardiolipin synthase catalyzes the synthesis of cardiolipin by transferring a phosphatidyl group from a second CDP-diacylglycerol to PG. It requires a divalent metal cation cofactor.

References
PMID 15057822, PMID 22673903, PMID 15489334, PMID 15632090